ATP-driven transport in an organism or community that the file does not name
Subsystem of SRR9275450.asm1 (Gibbons-Lab/2021_microbiome_course_data), a genome-scale metabolic model of an organism or community that the file does not name. It holds 12 reactions and 14 genes.
The model file names no subsystems; reactions are grouped by the subsystem or pathway that their identifiers have in BiGG, VMH, KEGG or MetaCyc, so a group may be only a fragment of its pathway.

1. L-arginine transport via ABC system (ARGabc), EC 3.6.3.21
   L-Arginine [extracellular space] + ATP [cytosol] + H2O [cytosol] => ADP [cytosol] + L-Arginine [cytosol] + H+ [cytosol] + Phosphate [cytosol]
   Genes: k141_15_54 or k141_27_17 or k141_62_5 or (k141_27_17 and k141_62_6) or (k141_27_16 and k141_27_17 and k141_62_6)
   Rhea 29879, 29880; MetaNetX MNXR95952

2. L-asparagine transport via ABC system (ASNabc)
   L-Asparagine [extracellular space] + ATP [cytosol] + H2O [cytosol] => ADP [cytosol] + L-Asparagine [cytosol] + H+ [cytosol] + Phosphate [cytosol]
   Genes: k141_15_54 or k141_27_17 or k141_62_5
   MetaNetX MNXR96065

3. Glycine transport via ABC system (GLYabc)
   ATP [cytosol] + Glycine [extracellular space] + H2O [cytosol] => ADP [cytosol] + Glycine [cytosol] + H+ [cytosol] + Phosphate [cytosol]
   Genes: k141_15_54 or k141_27_17 or k141_62_5
   MetaNetX MNXR100367

4. L-lysine transport via ABC system (LYSabc), EC 3.6.3.21
   ATP [cytosol] + H2O [cytosol] + L-Lysine [extracellular space] => ADP [cytosol] + H+ [cytosol] + L-Lysine [cytosol] + Phosphate [cytosol]
   Genes: k141_15_51 or k141_15_54 or k141_27_17 or k141_62_5
   Rhea 29887, 29888; MetaNetX MNXR101265

5. NAabc
   ATP [cytosol] + H2O [cytosol] + Sodium [extracellular space] => ADP [cytosol] + H+ [cytosol] + Sodium [cytosol] + Phosphate [cytosol]
   Genes: k141_12_65 or k141_47_68

6. NO3abc
   ATP [cytosol] + H2O [cytosol] + Nitrate [extracellular space] => ADP [cytosol] + H+ [cytosol] + Nitrate [cytosol] + Phosphate [cytosol]
   Genes: k141_15_27

7. PHEabc
   ATP [cytosol] + H2O [cytosol] + L-Phenylalanine [extracellular space] => ADP [cytosol] + H+ [cytosol] + L-Phenylalanine [cytosol] + Phosphate [cytosol]
   Genes: k141_15_54 or k141_27_17 or k141_62_5

8. Raffinose transport via ABC system (import) (RAFFabc)
   ATP [cytosol] + H2O [cytosol] + Raffinose [extracellular space] => ADP [cytosol] + H+ [cytosol] + Phosphate [cytosol] + Raffinose [cytosol]
   Genes: k141_21_44
   MetaNetX MNXR103417

9. L-serine transport via ABC system (SERabc)
   ATP [cytosol] + H2O [cytosol] + L-Serine [extracellular space] => ADP [cytosol] + H+ [cytosol] + Phosphate [cytosol] + L-Serine [cytosol]
   Genes: k141_15_54 or k141_27_17 or k141_62_5
   MetaNetX MNXR104351

10. L-threonine transport via ABC system (THRabc)
   ATP [cytosol] + H2O [cytosol] + L-Threonine [extracellular space] => ADP [cytosol] + H+ [cytosol] + Phosphate [cytosol] + L-Threonine [cytosol]
   Genes: k141_15_54 or k141_27_17 or k141_62_5 or (k141_49_21 and k141_49_22 and k141_49_23 and k141_49_24)
   MetaNetX MNXR104849

11. TRPabc
   ATP [cytosol] + H2O [cytosol] + L-Tryptophan [extracellular space] => ADP [cytosol] + H+ [cytosol] + Phosphate [cytosol] + L-Tryptophan [cytosol]
   Genes: k141_15_54 or k141_27_17 or k141_62_5

12. TYRabc
   ATP [cytosol] + H2O [cytosol] + L-Tyrosine [extracellular space] => ADP [cytosol] + H+ [cytosol] + Phosphate [cytosol] + L-Tyrosine [cytosol]
   Genes: k141_15_54 or k141_27_17 or k141_62_5

Genes: k141_15_54, k141_27_17, k141_62_5, k141_62_6, k141_27_16, k141_15_51, k141_12_65, k141_47_68, k141_15_27, k141_21_44, k141_49_21, k141_49_22, k141_49_23, k141_49_24